FNEF8-bin_7_model_KBase_model (celawson87/reverseEcology): Ascorbate and aldarate metabolism
Organism: an organism or community that the file does not name
3 reactions and 6 genes.
The model file names no subsystems; reactions are grouped by the subsystem or pathway that their identifiers have in BiGG, VMH, KEGG or MetaCyc, so a group may be only a fragment of its pathway.

- D-Mucic acid → H2O + 5-Dehydro-4-deoxy-D-glucarate in the cytosol_0. galactarate hydro lyase 5 dehydro 4 deoxy D glucarate forming (EC 4.2.1.42), encoded by FNEF8-bin_7.genome.CDS.3990 or FNEF8-bin_7.genome.CDS.2606 or FNEF8-bin_7.genome.CDS.3984.
- L-Arabinonate → H2O + 2-Dehydro-3-deoxy-L-pentonate in the cytosol_0. L-Arabinonate hydro-lyase (EC 4.2.1.25), encoded by FNEF8-bin_7.genome.CDS.3066 or FNEF8-bin_7.genome.CDS.2689.
- 2-Dehydro-3-deoxy-L-pentonate → H2O + 2,5-Dioxopentanoate in the cytosol_0. 2-Dehydro-3-deoxy-L-arabinonate hydro-lyase (EC 4.2.1.141, 4.2.1.43), encoded by FNEF8-bin_7.genome.CDS.2596.